Pathway: Metabolic pathways - Moschus berezovskii (Chinese forest musk deer) (part 12 of 14)
KEGG pathway mbez01100
Organism: Moschus berezovskii (Chinese forest musk deer) (Eukaryotes > Animals > Mammals > Artiodactyla)
Derived from the reference map by orthology, which does not show that the pathway is active here.

Further reactions:
  (Gal)3 (Glc)1 (GlcNAc)1 (Cer)1 <=> Type IB glycolipid. GDP-L-fucose + G00038 <=> GDP + Type IB glycolipid (R06170, EC 2.4.1.69). Catalysed by galactoside 2-L-fucosyltransferase 1/2: 129546587, IZUMO1, FUT2.
  Paragloboside <=> nLc5Cer. UDP-N-acetyl-D-glucosamine + Paragloboside <=> UDP + nLc5Cer (R05975, EC 2.4.1.149). Catalysed by N-acetyllactosaminide beta-1,3-N-acetylglucosaminyltransferase: B3GNT2 (129539570); beta-1,3-N-acetylglucosaminyltransferase 3: B3GNT3 (129559375); beta-1,3-N-acetylglucosaminyltransferase 4: B3GNT4 (129542258).
  nLc5Cer <=> nLc6Cer. UDP-D-galactose + nLc5Cer <=> UDP + nLc6Cer (R06033, EC 2.4.1.-). Catalysed by beta-1,4-galactosyltransferase 1: B4GALT1; beta-1,4-galactosyltransferase 3: B4GALT3; beta-1,4-galactosyltransferase 4: B4GALT4.
  nLc6Cer <=> (Gal)3 (Glc)1 (GlcNAc)3 (Cer)1. UDP-N-acetyl-D-glucosamine + nLc6Cer <=> UDP + G00077 (R06189, EC 2.4.1.150). Catalysed by N-acetyllactosaminide beta-1,6-N-acetylglucosaminyltransferase: 129543892.
  Paragloboside <=> IV3Gala-nLc4-Cer. UDP-D-galactose + Paragloboside <=> UDP + IV3Gala-nLc4-Cer (R05978, EC 2.4.1.87). Catalysed by N-acetyllactosaminide 3-alpha-galactosyltransferase: GGTA1.
  IV3Gala-nLc4-Cer <=> Type II B antigen. GDP-L-fucose + IV3Gala-nLc4-Cer <=> GDP + Type II B antigen (R06027, EC 2.4.1.-). Catalysed by galactoside 2-L-fucosyltransferase 1/2: 129546587, IZUMO1, FUT2.
  Paragloboside <=> IV2Fuc-nLc4Cer. GDP-L-fucose + Paragloboside <=> GDP + IV2Fuc-nLc4Cer (R06024, EC 2.4.1.69). Catalysed by galactoside 2-L-fucosyltransferase 1/2: 129546587, IZUMO1, FUT2.
  IV2Fuc-nLc4Cer <=> Type II B antigen. UDP-D-galactose + IV2Fuc-nLc4Cer <=> UDP + Type II B antigen (R06029, EC 2.4.1.37). Catalysed by histo-blood group ABO system transferase: 129547329.
  IV2Fuc-nLc4Cer <=> III3,IV2Fuc-nLc4Cer. GDP-L-fucose + IV2Fuc-nLc4Cer <=> GDP + III3,IV2Fuc-nLc4Cer (R06095, EC 2.4.1.152, 2.4.1.65, 2.4.1.-). Catalysed by 4-galactosyl-N-acetylglucosaminide 3-alpha-L-fucosyltransferase: FUT9 (129561237); galactoside alpha-1,3-fucosyltransferase 4: FUT4 (129554282); galactoside alpha-1,3-fucosyltransferase 5: FUT6 (129559035).
  Paragloboside <=> III3Fuc-nLc4Cer. GDP-L-fucose + Paragloboside <=> GDP + III3Fuc-nLc4Cer (R06025, EC 2.4.1.152, 2.4.1.65, 2.4.1.-). Catalysed by 4-galactosyl-N-acetylglucosaminide 3-alpha-L-fucosyltransferase: FUT9; galactoside alpha-1,3-fucosyltransferase 4: FUT4; galactoside alpha-1,3-fucosyltransferase 5: FUT6.
  Paragloboside <=> IV4Gala-nLc4-Cer. UDP-D-galactose + Paragloboside <=> UDP + IV4Gala-nLc4-Cer (R11375, EC 2.4.1.228). Catalysed by lactosylceramide 4-alpha-galactosyltransferase: A4GALT.
  Paragloboside <=> PX2. UDP-N-acetyl-D-galactosamine + Paragloboside <=> UDP + PX2 (R11378, EC 2.4.1.79). Catalysed by galactosylgalactosylglucosylceramide beta-D-acetylgalactosaminyltransferase: B3GALNT1.
  L-Fucose <=> L-Fucono-1,5-lactone. L-Fucose + NAD+ <=> L-Fucono-1,5-lactone + NADH + H+ (R08926, EC 1.1.1.122). Catalysed by D-threo-aldose 1-dehydrogenase: HSD17B14.
  Dolichyl diphosphate <=> Dolichyl phosphate. Dolichyl diphosphate + H2O <=> Dolichyl phosphate + Orthophosphate (R01004, EC 3.6.1.43). Catalysed by dolichyldiphosphatase: DOLPP1 (129538971).
  Peptide <=> L-Proline. Peptide + H2O <=> L-Proline + Peptide (R00135, EC 3.4.11.5). Catalysed by cytosol aminopeptidase: LAP3.
  Pyridoxal <=> Pyridoxal phosphate. Pyridoxal phosphate + H2O <=> Pyridoxal + Orthophosphate (R00173, EC 3.1.3.74). Catalysed by pyridoxal phosphatase: PDXP; pyridoxal phosphate phosphatase PHOSPHO2: PHOSPHO2.
  P1,P3-Bis(5'-adenosyl) triphosphate <=> ADP. P1,P3-Bis(5'-adenosyl) triphosphate + H2O <=> ADP + AMP (R00187, EC 3.6.1.29). Catalysed by ectonucleotide pyrophosphatase/phosphodiesterase family member 4: ENPP4 (129543245).
  4-Hydroxy-2-oxoglutarate <=> Glyoxylate. 4-Hydroxy-2-oxoglutarate <=> Pyruvate + Glyoxylate (R00470, EC 4.1.3.16). Catalysed by 4-hydroxy-2-oxoglutarate aldolase: HOGA1.
  L-Asparagine <=> L-Aspartate. L-Asparagine + H2O <=> L-Aspartate + Ammonia (R00485, EC 3.5.1.1). Catalysed by L-asparaginase / beta-aspartyl-peptidase: 129539234, ASRGL1 (129548875).
  L-Asparagine <=> L-Aspartate. ATP + L-Aspartate + L-Glutamine + H2O <=> AMP + Diphosphate + L-Asparagine + L-Glutamate (R00578, EC 6.3.5.4). Catalysed by asparagine synthase (glutamine-hydrolysing): ASNS (129552246).
  ITP <=> IDP. ITP + H2O <=> IDP + Orthophosphate (R00719, EC 3.6.1.5). Catalysed by apyrase: ENTPD8, ENTPD3, ENTPD1.
  IDP <=> IMP. IDP + H2O <=> IMP + Orthophosphate (R00961, EC 3.6.1.5, 3.6.1.6, 3.6.1.64). Catalysed by apyrase: ENTPD8, ENTPD3, ENTPD1; ectonucleoside triphosphate diphosphohydrolase 5/6: ENTPD6, ENTPD5; soluble calcium-activated nucleotidase 1: CANT1; ectonucleoside triphosphate diphosphohydrolase 4: ENTPD4; U8 snoRNA-decapping enzyme: NUDT16 (129547807).
  ITP <=> IMP. ITP + H2O <=> IMP + Diphosphate (R00720, EC 3.6.1.66). Catalysed by XTP/dITP diphosphohydrolase: ITPA.
  ITP <=> IDP. ATP + IDP <=> ADP + ITP (R00722, EC 2.7.4.6). Catalysed by nucleoside-diphosphate kinase: NME1, NME4, NME3, NME6; adenylate/nucleoside-diphosphate kinase: AK9.
  Ethanol <=> Acetaldehyde. Ethanol + NADP+ <=> Acetaldehyde + NADPH + H+ (R00746, EC 1.1.1.2). Catalysed by alcohol dehydrogenase (NADP+): AKR1A1.
  Ethanol <=> Acetaldehyde. Ethanol + NAD+ <=> Acetaldehyde + NADH + H+ (R00754, EC 1.1.1.1). Catalysed by S-(hydroxymethyl)glutathione dehydrogenase / alcohol dehydrogenase: ADH5; alcohol dehydrogenase 1/7: 129561707, 129561983; alcohol dehydrogenase 6: 129561705; alcohol dehydrogenase 4: ADH4.
  D-Sorbitol <=> D-Fructose. D-Sorbitol + NAD+ <=> D-Fructose + NADH + H+ (R00875, EC 1.1.1.14). Catalysed by L-iditol 2-dehydrogenase: SORD.
  beta-Alanyl-L-arginine <=> beta-Alanine. ATP + L-Arginine + beta-Alanine <=> ADP + Orthophosphate + beta-Alanyl-L-arginine (R00912, EC 6.3.2.11). Catalysed by carnosine synthase: CARNS1.
  P1,P4-Bis(5'-uridyl) tetraphosphate <=> UTP. P1,P4-Bis(5'-uridyl) tetraphosphate + H2O <=> UTP + UMP (R00969, EC 3.6.1.17). Catalysed by bis(5'-nucleosidyl)-tetraphosphatase: NUDT2.
  Dolichyl phosphate D-mannose <=> GDP-mannose + Dolichyl phosphate. GDP-mannose + Dolichyl phosphate <=> GDP + Dolichyl phosphate D-mannose (R01009, EC 2.4.1.83). Catalysed by dolichol-phosphate mannosyltransferase: DPM1 (129535077); dolichol phosphate-mannose biosynthesis regulatory protein: DPM2; dolichol-phosphate mannosyltransferase subunit 3: DPM3 (129541058), 129551576.
  D-Ribose <=> D-Ribose 5-phosphate. ATP + D-Ribose <=> ADP + D-Ribose 5-phosphate (R01051, EC 2.7.1.15). Catalysed by ribokinase: RBKS (129539029).
  ADP-ribose <=> D-Ribose 5-phosphate. ADP-ribose + H2O <=> AMP + D-Ribose 5-phosphate (R01054, EC 3.6.1.13, 3.6.1.53). Catalysed by manganese-dependent ADP-ribose/CDP-alcohol diphosphatase: ADPRM (129543887); ADP-ribose diphosphatase / 8-oxo-dGDP phosphatase / ADP-D-ribose pyrophosphorylase: NUDT5 (129557086); ADP-ribose diphosphatase: NUDT9 (129562146).
  Histamine <=> L-Histidine. L-Histidine <=> Histamine + CO2 (R01167, EC 4.1.1.22). Catalysed by histidine decarboxylase: HDC (129562735).
  P1,P4-Bis(5'-guanosyl) tetraphosphate <=> GTP. P1,P4-Bis(5'-guanosyl) tetraphosphate + H2O <=> GTP + GMP (R01232, EC 3.6.1.17). Catalysed by bis(5'-nucleosidyl)-tetraphosphatase: NUDT2.
  2-Oxosuccinamate <=> Oxaloacetate. 2-Oxosuccinamate + H2O <=> Oxaloacetate + Ammonia (R00348, EC 3.5.1.3). Catalysed by omega-amidase: NIT2.
  Acyl-[acyl-carrier protein] <=> trans-2,3-Dehydroacyl-[acyl-carrier protein]. Acyl-[acyl-carrier protein] + NADP+ <=> trans-2,3-Dehydroacyl-[acyl-carrier protein] + NADPH + H+ (R01404, EC 1.3.1.-). Catalysed by fatty acid synthase, animal type: FASN; mitochondrial enoyl-[acyl-carrier protein] reductase / trans-2-enoyl-CoA reductase: MECR.
  D-Xylose <=> D-Xylonolactone. D-Xylose + NADP+ <=> D-Xylonolactone + NADPH + H+ (R01430, EC 1.1.1.179). Catalysed by dihydrodiol dehydrogenase / D-xylose 1-dehydrogenase (NADP): DHDH (129546571).
  D-Xylose <=> Xylitol. Xylitol + NADP+ <=> D-Xylose + NADPH + H+ (R01431, EC 1.1.1.21). Catalysed by aldehyde reductase: 129552114, AKR1B1, 129559930.
  Cob(I)alamin <=> Cobamide coenzyme. ATP + Cob(I)alamin <=> Triphosphate + Cobamide coenzyme (R01492, EC 2.5.1.17). Catalysed by cob(I)alamin adenosyltransferase: MMAB.
  Deoxycytidine <=> dCMP. dCMP + H2O <=> Deoxycytidine + Orthophosphate (R01664, EC 3.1.3.5, 3.1.3.89). Catalysed by 5'-nucleotidase: NT5C1B, NT5DC4, NT5C1A, NT5M, NT5C, NT5C2; 5'-deoxynucleotidase: HDDC2; 5'-nucleotidase: NT5E.
  Deoxycytidine <=> dCMP. ATP + Deoxycytidine <=> ADP + dCMP (R01666, EC 2.7.1.74). Catalysed by deoxycitidine/deoxyadenosine/deoxyguanosine kinase: DCK.
  Butanoic acid <=> Butanoyl-CoA. ATP + Butanoic acid + CoA <=> AMP + Diphosphate + Butanoyl-CoA (R01176, EC 6.2.1.2). Catalysed by medium-chain acyl-CoA synthetase: ACSM4 (129545008), 129545103, ACSM5 (129545424), ACSM3 (129545432); medium-chain acyl-CoA ligase / lipoate-activating enzyme: ACSM1 (129545427).
  Pyridoxal <=> 4-Pyridoxate. Pyridoxal + Oxygen + H2O <=> 4-Pyridoxate + Hydrogen peroxide (R01709, EC 1.2.3.1). Catalysed by aldehyde oxidase: AOX1, 129538400, 129538402.
  Pyridoxal <=> Pyridoxamine. Pyridoxamine + H2O + Oxygen <=> Pyridoxal + Ammonia + Hydrogen peroxide (R01710, EC 1.4.3.5). Catalysed by pyridoxamine 5'-phosphate oxidase: PNPO.
  Pyridoxal <=> Pyridoxine. Pyridoxine + Oxygen <=> Pyridoxal + Hydrogen peroxide (R01711, EC 1.4.3.5). Catalysed by pyridoxamine 5'-phosphate oxidase: PNPO.
  (R)-S-Lactoylglutathione <=> (R)-Lactate. (R)-S-Lactoylglutathione + H2O <=> Glutathione + (R)-Lactate (R01736, EC 3.1.2.6). Catalysed by hydroxyacylglutathione hydrolase: HAGH (129545237).
  D-Sorbitol <=> alpha-D-Glucose. D-Sorbitol + NADP+ <=> alpha-D-Glucose + NADPH + H+ (R01787, EC 1.1.1.21). Catalysed by aldehyde reductase: 129552114, AKR1B1, 129559930.
  Sedoheptulose <=> Sedoheptulose 7-phosphate. ATP + Sedoheptulose <=> ADP + Sedoheptulose 7-phosphate (R01844, EC 2.7.1.14). Catalysed by sedoheptulokinase: SHPK (129541689).
  D-Glucosamine <=> D-Glucosamine 6-phosphate. ATP + D-Glucosamine <=> ADP + D-Glucosamine 6-phosphate (R01961, EC 2.7.1.1). Catalysed by hexokinase: HK2, HK1, HKDC1, HK3.
  Histamine <=> Imidazole-4-acetaldehyde. Histamine + Oxygen + H2O <=> Imidazole-4-acetaldehyde + Ammonia + Hydrogen peroxide (R02150, EC 1.4.3.22). Catalysed by diamine oxidase: AOC1.
  Imidazole-4-acetaldehyde <=> Imidazole-4-acetate. Imidazole-4-acetaldehyde + NAD+ + H2O <=> Imidazole-4-acetate + NADH + H+ (R04065, EC 1.2.1.3). Catalysed by aldehyde dehydrogenase (NAD+): ALDH2, ALDH3A2, ALDH1B1; aldehyde dehydrogenase family 9 member A1: ALDH9A1; aldehyde dehydrogenase family 7 member A1: ALDH7A1.
  Histamine <=> N-Methylhistamine. S-Adenosyl-L-methionine + Histamine <=> S-Adenosyl-L-homocysteine + N-Methylhistamine (R02155, EC 2.1.1.8). Catalysed by histamine N-methyltransferase: HNMT (129537738).
  N-Methylhistamine <=> Methylimidazole acetaldehyde. N-Methylhistamine + H2O + Oxygen <=> Methylimidazole acetaldehyde + Ammonia + Hydrogen peroxide (R04674, EC 1.4.3.22, 1.4.3.4). Catalysed by monoamine oxidase: MAOB, MAOA; diamine oxidase: AOC1.
  Methylimidazole acetaldehyde <=> Methylimidazoleacetic acid. Methylimidazole acetaldehyde + NAD+ + H2O <=> Methylimidazoleacetic acid + NADH + H+ (R04996, EC 1.2.1.5). Catalysed by aldehyde dehydrogenase (NAD(P)+): ALDH3A1, ALDH3B1, ALDH3B2.
  5alpha-Pregnane-3,20-dione <=> Progesterone. 5alpha-Pregnane-3,20-dione + NADP+ <=> Progesterone + NADPH + H+ (R02208, EC 1.3.1.22). Catalysed by 3-oxo-5-alpha-steroid 4-dehydrogenase 1: SRD5A1; 3-oxo-5-alpha-steroid 4-dehydrogenase 2: SRD5A2; 3-oxo-5-alpha-steroid 4-dehydrogenase 3 / polyprenol reductase: SRD5A3.
  Prostaglandin H2 <=> Prostaglandin G2. Prostaglandin H2 + Acceptor + H2O <=> Prostaglandin G2 + Reduced acceptor (R00073, EC 1.14.99.1). Catalysed by prostaglandin-endoperoxide synthase 1: PTGS1 (129539593); prostaglandin-endoperoxide synthase 2: PTGS2 (129551280).
  Prostaglandin G2 <=> Arachidonate. Arachidonate + 2 Oxygen <=> Prostaglandin G2 (R01590, EC 1.14.99.1). Catalysed by prostaglandin-endoperoxide synthase 1: PTGS1; prostaglandin-endoperoxide synthase 2: PTGS2.
  Arachidonate <=> Phosphatidylcholine. Phosphatidylcholine + H2O <=> 1-Acyl-sn-glycero-3-phosphocholine + Arachidonate (R01317, EC 3.1.1.4). Catalysed by secretory phospholipase A2: PLA2G2F, PLA2G2C, PLA2G2D, PLA2G5, PLA2G2E, PLA2G2A, PLA2G3, PLA2G1B, PLA2G12B, PLA2G12A, 129564558; phospholipase B1, membrane-associated: PLB1; cytosolic phospholipase A2: PLA2G4A, PLA2G4B, 129562711, PLA2G4D, PLA2G4F, PLA2G4E; calcium-independent phospholipase A2: PLA2G6; HRAS-like suppressor 3: PLAAT3.
  Arachidonate <=> 12(S)-HPETE. Arachidonate + Oxygen <=> 12(S)-HPETE (R01596, EC 1.13.11.31). Catalysed by arachidonate 12-lipoxygenase: ALOX12 (129542462), 129542473.
  12(S)-HPETE <=> Hepoxilin A3 (R07039, EC 5.4.4.7). Catalysed by hydroperoxy icosatetraenoate dehydratase/isomerase: ALOXE3 (129543367).
  12(S)-HPETE <=> Hepoxilin B3 (R07040, EC 5.4.4.7). Catalysed by hydroperoxy icosatetraenoate dehydratase/isomerase: ALOXE3.
  Arachidonate <=> 12(R)-HPETE. Arachidonate + Oxygen <=> 12(R)-HPETE (R07038, EC 1.13.11.-). Catalysed by arachidonate 12-lipoxygenase (R-type): ALOX12B (129543390).
  Arachidonate <=> 14,15-EET. Arachidonate + Oxygen + NADPH + H+ <=> 14,15-EET + NADP+ + H2O (R07048, EC 1.14.14.1). Catalysed by cytochrome P450 family 2 subfamily B: 129546790; cytochrome P450 family 2 subfamily C: 129555150, 129555520, 129555964, 129555969, 129555971, 129555972, 129555974, 129555975; cytochrome P450 family 2 subfamily J: 129540345, 129540908, 129540938, 129541372, 129541501.
  14,15-EET <=> 14,15-DHET. 14,15-EET + H2O <=> 14,15-DHET (R07108, EC 3.3.2.10). Catalysed by soluble epoxide hydrolase / lipid-phosphate phosphatase: EPHX2.
  Arachidonate <=> 11,12-EET. Arachidonate + Oxygen + NADPH + H+ <=> 11,12-EET + NADP+ + H2O (R07050, EC 1.14.14.1). Catalysed by cytochrome P450 family 2 subfamily B: 129546790; cytochrome P450 family 2 subfamily C: 129555150, 129555520, 129555964, 129555969, 129555971, 129555972, 129555974, 129555975; cytochrome P450 family 2 subfamily J: 129540345, 129540908, 129540938, 129541372, 129541501; long-chain fatty acid omega-monooxygenase: 129540745, 129540761, 129540794, 129540797, 129540799, 129540800, 129540822.
  11,12-EET <=> 11,12-DHET. 11,12-EET + H2O <=> 11,12-DHET (R07109, EC 3.3.2.10). Catalysed by soluble epoxide hydrolase / lipid-phosphate phosphatase: EPHX2.
  Arachidonate <=> 8,9-EET. Arachidonate + Oxygen + NADPH + H+ <=> 8,9-EET + NADP+ + H2O (R07051, EC 1.14.14.1). Catalysed by cytochrome P450 family 2 subfamily B: 129546790; cytochrome P450 family 2 subfamily C: 129555150, 129555520, 129555964, 129555969, 129555971, 129555972, 129555974, 129555975; cytochrome P450 family 2 subfamily J: 129540345, 129540908, 129540938, 129541372, 129541501.
  8,9-EET <=> 8,9-DHET. 8,9-EET + H2O <=> 8,9-DHET (R07110, EC 3.3.2.10). Catalysed by soluble epoxide hydrolase / lipid-phosphate phosphatase: EPHX2.
  Arachidonate <=> 5,6-EET. Arachidonate + Oxygen + NADPH + H+ <=> 5,6-EET + NADP+ + H2O (R07052, EC 1.14.14.1). Catalysed by cytochrome P450 family 2 subfamily B: 129546790; cytochrome P450 family 2 subfamily C: 129555150, 129555520, 129555964, 129555969, 129555971, 129555972, 129555974, 129555975; cytochrome P450 family 2 subfamily J: 129540345, 129540908, 129540938, 129541372, 129541501.
  5,6-EET <=> 5,6-DHET. 5,6-EET + H2O <=> 5,6-DHET (R07111, EC 3.3.2.10). Catalysed by soluble epoxide hydrolase / lipid-phosphate phosphatase: EPHX2.
  Arachidonate <=> 8(S)-HPETE. Arachidonate + Oxygen <=> 8(S)-HPETE (R07053, EC 1.13.11.-). Catalysed by arachidonate 15-lipoxygenase (second type) / 8-lipoxygenase (S-type): ALOX15B (129543357).
  Prostaglandin H2 <=> Prostaglandin I2 (R02267, EC 5.3.99.4). Catalysed by prostacyclin synthase: PTGIS (129534825).
  Prostaglandin D2 <=> Prostaglandin H2. Prostaglandin H2 <=> Prostaglandin D2 (R02266, EC 5.3.99.2). Catalysed by prostaglandin-H2 D-isomerase: PTGDS (129539832); prostaglandin-H2 D-isomerase / glutathione transferase: HPGDS.
  Thromboxane A2 <=> Prostaglandin H2. Prostaglandin H2 <=> Thromboxane A2 (R02268, EC 5.3.99.5). Catalysed by thromboxane-A synthase: TBXAS1 (129552700).
  Nicotinamide-beta-riboside <=> Nicotinamide. Nicotinamide-beta-riboside + Orthophosphate <=> Nicotinamide + alpha-D-Ribose 1-phosphate (R02294, EC 2.4.2.1). Catalysed by purine-nucleoside phosphorylase: PNP.
  Nicotinamide-beta-riboside <=> Nicotinamide D-ribonucleotide. Nicotinamide D-ribonucleotide + H2O <=> Nicotinamide-beta-riboside + Orthophosphate (R02323, EC 3.1.3.5). Catalysed by 5'-nucleotidase: NT5C1B, NT5DC4, NT5C1A, NT5M, NT5C, NT5C2; 5'-nucleotidase: NT5E.
  Nicotinamide D-ribonucleotide <=> NAD+. NAD+ + H2O <=> AMP + Nicotinamide D-ribonucleotide (R00103, EC 3.6.1.22, 3.6.1.9). Catalysed by ectonucleotide pyrophosphatase/phosphodiesterase family member 1/3: ENPP3, ENPP1; NAD+ diphosphatase: NUDT13, NUDT12.
  Nicotinamide D-ribonucleotide <=> NAD+. ATP + Nicotinamide D-ribonucleotide <=> Diphosphate + NAD+ (R00137, EC 2.7.7.1, 2.7.7.18). Catalysed by nicotinamide mononucleotide adenylyltransferase: NMNAT3, NMNAT2, NMNAT1.
  Nicotinamide D-ribonucleotide <=> Nicotinamide. Nicotinamide D-ribonucleotide + Diphosphate <=> Nicotinamide + 5-Phospho-alpha-D-ribose 1-diphosphate (R01271, EC 2.4.2.12). Catalysed by nicotinamide phosphoribosyltransferase: NAMPT (129552389).
  Nicotinamide-beta-riboside <=> Nicotinamide D-ribonucleotide. ATP + Nicotinamide-beta-riboside <=> ADP + Nicotinamide D-ribonucleotide (R02324, EC 2.7.1.22). Catalysed by nicotinamide/nicotinate riboside kinase: NMRK1, NMRK2.
  Bilirubin <=> Bilirubin beta-diglucuronide. 2 UDP-glucuronate + Bilirubin <=> 2 UDP + Bilirubin beta-diglucuronide (R02389, EC 2.4.1.17). Catalysed by glucuronosyltransferase: 129540619, 129540623, 129561582, 129561583, 129561589, 129561598, 129561600, 129561605, 129561647, 129561721, 129562005, 129562047.
  Bilirubin <=> Biliverdin. Bilirubin + NAD+ <=> Biliverdin + NADH + H+ (R02391, EC 1.3.1.24). Catalysed by biliverdin reductase: BLVRA (129552569), 129562566; biliverdin reductase / flavin reductase: BLVRB (129546807).
  Bilirubin <=> Biliverdin. Bilirubin + NADP+ <=> Biliverdin + NADPH + H+ (R02393, EC 1.3.1.24). Catalysed by biliverdin reductase: BLVRA, 129562566; biliverdin reductase / flavin reductase: BLVRB.
  Cysteamine <=> Hypotaurine. Cysteamine + Oxygen <=> Hypotaurine (R02467, EC 1.13.11.19). Catalysed by cysteamine dioxygenase: ADO (129555801).
  Deoxycytidine <=> Deoxyuridine. Deoxycytidine + H2O <=> Deoxyuridine + Ammonia (R02485, EC 3.5.4.5). Catalysed by cytidine deaminase: CDA; cytidine deaminase: CDADC1.
  Deoxyuridine <=> dUMP. ATP + Deoxyuridine <=> ADP + dUMP (R02099, EC 2.7.1.21). Catalysed by thymidine kinase: TK1, TK2.
  Deoxyuridine <=> dUMP. dUMP + H2O <=> Deoxyuridine + Orthophosphate (R02102, EC 3.1.3.5, 3.1.3.89). Catalysed by 5'-nucleotidase: NT5C1B, NT5DC4, NT5C1A, NT5M, NT5C, NT5C2; 5'-deoxynucleotidase: HDDC2; 5'-nucleotidase: NT5E.
  Deoxyuridine <=> Uracil. Deoxyuridine + Orthophosphate <=> Uracil + 2-Deoxy-D-ribose 1-phosphate (R02484, EC 2.4.2.3, 2.4.2.1). Catalysed by uridine phosphorylase: UPP2, UPP1; purine-nucleoside phosphorylase: PNP.
  (R)-Lactaldehyde <=> Methylglyoxal. (R)-Lactaldehyde + NAD+ <=> Methylglyoxal + NADH + H+ (R02527, EC 1.1.1.79). Catalysed by glyoxylate/hydroxypyruvate reductase: GRHPR.
  (R)-S-Lactoylglutathione <=> Methylglyoxal. (R)-S-Lactoylglutathione <=> Glutathione + Methylglyoxal (R02530, EC 4.4.1.5). Catalysed by lactoylglutathione lyase: GLO1 (129543479).
  Prostaglandin F2alpha <=> Prostaglandin E2. Prostaglandin F2alpha + NADP+ <=> Prostaglandin E2 + NADPH + H+ (R02581, EC 1.1.1.184, 1.1.1.189). Catalysed by carbonyl reductase 1: 129549057, 129552260, 129552383, 129552388, 129552395, 129552403; carbonyl reductase 2: 129537984; carbonyl reductase 3: 129549060.
  Prostaglandin E2 <=> Prostaglandin H2. Prostaglandin H2 <=> Prostaglandin E2 (R02265, EC 5.3.99.3). Catalysed by microsomal prostaglandin-E synthase 2: PTGES2 (129539762); microsomal prostaglandin-E synthase 1: PTGES (129539656); cytosolic prostaglandin-E synthase: PTGES3 (129535665).
  N-Trimethyl-2-aminoethylphosphonate <=> CMP-N-trimethyl-2-aminoethylphosphonate. CTP + N-Trimethyl-2-aminoethylphosphonate <=> Diphosphate + CMP-N-trimethyl-2-aminoethylphosphonate (R02590, EC 2.7.7.15). Catalysed by choline-phosphate cytidylyltransferase: PCYT1B, PCYT1A.
  CMP-N-trimethyl-2-aminoethylphosphonate <=> Diacylglyceryl-N-trimethyl-2-aminoethylphosphonate. CMP-N-trimethyl-2-aminoethylphosphonate + 1,2-Diacyl-sn-glycerol <=> CMP + Diacylglyceryl-N-trimethyl-2-aminoethylphosphonate (R04922, EC 2.7.8.2). Catalysed by diacylglycerol cholinephosphotransferase: CHPT1; choline/ethanolamine phosphotransferase: CEPT1, 129554692.
  beta-D-Fructose 2,6-bisphosphate <=> beta-D-Fructose 6-phosphate. beta-D-Fructose 2,6-bisphosphate + H2O <=> beta-D-Fructose 6-phosphate + Orthophosphate (R02731, EC 3.1.3.46). Catalysed by 6-phosphofructo-2-kinase / fructose-2,6-biphosphatase 3: PFKFB3 (129556796); fructose-2,6-bisphosphatase: TIGAR (129536536).
  beta-D-Fructose 6-phosphate <=> alpha-D-Glucose 6-phosphate. alpha-D-Glucose 6-phosphate <=> beta-D-Fructose 6-phosphate (R02740, EC 5.3.1.9). Catalysed by glucose-6-phosphate isomerase: GPI.
  2-Deoxy-D-ribose 1-phosphate <=> 2-Deoxy-D-ribose 5-phosphate (R02749, EC 5.4.2.7). Catalysed by phosphoglucomutase / phosphopentomutase: PGM2.
  2-Deoxy-D-ribose 5-phosphate <=> D-Glyceraldehyde 3-phosphate. 2-Deoxy-D-ribose 5-phosphate <=> D-Glyceraldehyde 3-phosphate + Acetaldehyde (R01066, EC 4.1.2.4). Catalysed by deoxyribose-phosphate aldolase: DERA (129536187), 129556930.
  2-Deoxy-D-ribose 5-phosphate <=> Deoxyribose. 2-Deoxy-D-ribose 5-phosphate + ADP <=> Deoxyribose + ATP (R02750, EC 2.7.1.15). Catalysed by ribokinase: RBKS.
  3-Oxoacyl-[acyl-carrier protein] <=> (3R)-3-Hydroxyacyl-[acyl-carrier protein]. (3R)-3-Hydroxyacyl-[acyl-carrier protein] + NADP+ <=> 3-Oxoacyl-[acyl-carrier protein] + NADPH + H+ (R02767, EC 1.1.1.-). Catalysed by carbonyl reductase 4 / 3-oxoacyl-[acyl-carrier protein] reductase beta subunit: CBR4.
  (3R)-3-Hydroxyacyl-[acyl-carrier protein] <=> trans-2,3-Dehydroacyl-[acyl-carrier protein]. (3R)-3-Hydroxyacyl-[acyl-carrier protein] <=> trans-2,3-Dehydroacyl-[acyl-carrier protein] + H2O (R10208, EC 4.2.1.-). Catalysed by 3-hydroxyacyl-thioester dehydratase, animal type: HTD2.
  P1,P4-Bis(5'-xanthosyl) tetraphosphate <=> XTP. P1,P4-Bis(5'-xanthosyl) tetraphosphate + H2O <=> XTP + Xanthosine 5'-phosphate (R02805, EC 3.6.1.17). Catalysed by bis(5'-nucleosidyl)-tetraphosphatase: NUDT2.
  XTP <=> Xanthosine 5'-phosphate. XTP + H2O <=> Xanthosine 5'-phosphate + Diphosphate (R02720, EC 3.6.1.66). Catalysed by XTP/dITP diphosphohydrolase: ITPA.
  21-Deoxycortisol <=> Cortisol. 21-Deoxycortisol + [Reduced NADPH---hemoprotein reductase] + Oxygen <=> Cortisol + [Oxidized NADPH---hemoprotein reductase] + H2O (R02838, EC 1.14.14.16). Catalysed by steroid 21-monooxygenase: CYP21A2.
  5-Hydroxyindoleacetaldehyde <=> Serotonin. Serotonin + H2O + Oxygen <=> 5-Hydroxyindoleacetaldehyde + Ammonia + Hydrogen peroxide (R02908, EC 1.4.3.4). Catalysed by monoamine oxidase: MAOB, MAOA.
  Pantetheine <=> Pantetheine 4'-phosphate. ATP + Pantetheine <=> ADP + Pantetheine 4'-phosphate (R02971, EC 2.7.1.33). Catalysed by type II pantothenate kinase: PANK3, PANK2, PANK1.
  Pantetheine <=> Pantothenate. Pantetheine + H2O <=> Pantothenate + Cysteamine (R02973, EC 3.5.1.92). Catalysed by pantetheine hydrolase: 129560941, 129561107.
  Leukotriene B4 <=> Leukotriene A4. Leukotriene A4 + H2O <=> Leukotriene B4 (R03057, EC 3.3.2.6). Catalysed by leukotriene-A4 hydrolase: LTA4H (129536458).
  Leukotriene A4 <=> 5(S)-HPETE. 5(S)-HPETE <=> Leukotriene A4 + H2O (R03058, EC 1.13.11.34). Catalysed by arachidonate 5-lipoxygenase: ALOX5 (129555613).
  5(S)-HPETE <=> Arachidonate. Arachidonate + Oxygen <=> 5(S)-HPETE (R01595, EC 1.13.11.34). Catalysed by arachidonate 5-lipoxygenase: ALOX5.
  5(S)-HPETE <=> 5(S)-HETE. 2 Glutathione + 5(S)-HPETE <=> Glutathione disulfide + 5(S)-HETE + H2O (R07034, EC 1.11.1.12). Catalysed by phospholipid-hydroperoxide glutathione peroxidase: GPX4.
  Leukotriene C4 <=> Leukotriene A4. Leukotriene A4 + Glutathione <=> Leukotriene C4 (R03059, EC 4.4.1.20). Catalysed by leukotriene-C4 synthase: LTC4S (129558597).
  3-Mercaptolactate <=> Mercaptopyruvate. 3-Mercaptolactate + NAD+ <=> Mercaptopyruvate + NADH + H+ (R03104, EC 1.1.1.27). Catalysed by L-lactate dehydrogenase: LDHB, LDHA, 129549005, LDHAL6B.
  N-Formyl-L-aspartate <=> L-Aspartate. N-Formyl-L-aspartate + H2O <=> Formate + L-Aspartate (R00526, EC 3.5.1.15). Catalysed by aspartoacylase: ASPA.
  4-Trimethylammoniobutanal <=> 4-Trimethylammoniobutanoate. 4-Trimethylammoniobutanal + NAD+ + H2O <=> 4-Trimethylammoniobutanoate + NADH + H+ (R03283, EC 1.2.1.3, 1.2.1.47). Catalysed by aldehyde dehydrogenase (NAD+): ALDH2, ALDH3A2, ALDH1B1; aldehyde dehydrogenase family 9 member A1: ALDH9A1; aldehyde dehydrogenase family 7 member A1: ALDH7A1.
  4-Trimethylammoniobutanoate <=> Carnitine. 4-Trimethylammoniobutanoate + 2-Oxoglutarate + Oxygen <=> Carnitine + Succinate + CO2 (R02397, EC 1.14.11.1). Catalysed by gamma-butyrobetaine dioxygenase: BBOX1 (129554046).
  D-myo-Inositol 1,3-bisphosphate <=> Inositol 1-phosphate. D-myo-Inositol 1,3-bisphosphate + H2O <=> Inositol 1-phosphate + Orthophosphate (R03330, EC 3.1.3.64). Catalysed by myotubularin: MTM1.
  Protein lysine <=> Procollagen 5-hydroxy-L-lysine. Protein lysine + 2-Oxoglutarate + Oxygen <=> Procollagen 5-hydroxy-L-lysine + Succinate + CO2 (R03376, EC 1.14.11.4). Catalysed by procollagen-lysine,2-oxoglutarate 5-dioxygenase 1: PLOD1 (129551546); procollagen-lysine,2-oxoglutarate 5-dioxygenase 2: PLOD2 (129552060); lysyl hydroxylase/galactosyltransferase/glucosyltransferase: PLOD3 (129545655).
  Procollagen 5-hydroxy-L-lysine <=> 5-(D-Galactosyloxy)-L-lysine-procollagen. UDP-alpha-D-galactose + Procollagen 5-hydroxy-L-lysine <=> UDP + 5-(D-Galactosyloxy)-L-lysine-procollagen (R03380, EC 2.4.1.50). Catalysed by collagen beta-1,O-galactosyltransferase: COLGALT2 (129551298), COLGALT1 (129559434); lysyl hydroxylase/galactosyltransferase/glucosyltransferase: PLOD3.
  L-Hydroxylysine <=> 5-Phosphooxy-L-lysine. GTP + L-Hydroxylysine <=> GDP + 5-Phosphooxy-L-lysine (R03378, EC 2.7.1.81). Catalysed by hydroxylysine kinase: HYKK (129550407).
  5-Phosphooxy-L-lysine <=> L-2-Aminoadipate 6-semialdehyde. 5-Phosphooxy-L-lysine + H2O <=> L-2-Aminoadipate 6-semialdehyde + Ammonia + Orthophosphate (R10270, EC 4.2.3.134). Catalysed by 5-phosphonooxy-L-lysine phospho-lyase: PHYKPL (129558196).
  1-(1-Alkenyl)-sn-glycero-3-phosphoethanolamine <=> sn-Glycero-3-phosphoethanolamine. 1-(1-Alkenyl)-sn-glycero-3-phosphoethanolamine + H2O <=> Aldehyde + sn-Glycero-3-phosphoethanolamine (R03415, EC 3.3.2.2). Catalysed by alkenylglycerophosphocholine hydrolase: TMEM86B (129546029), TMEM86A (129549011).
  N6,N6,N6-Trimethyl-L-lysine <=> (3S)-3-Hydroxy-N6,N6,N6-trimethyl-L-lysine. N6,N6,N6-Trimethyl-L-lysine + 2-Oxoglutarate + Oxygen <=> (3S)-3-Hydroxy-N6,N6,N6-trimethyl-L-lysine + Succinate + CO2 (R03451, EC 1.14.11.8). Catalysed by trimethyllysine dioxygenase: TMLHE (129564373).
  1D-myo-Inositol 3,4,5,6-tetrakisphosphate <=> 1D-myo-Inositol 1,3,4,5,6-pentakisphosphate. ATP + 1D-myo-Inositol 3,4,5,6-tetrakisphosphate <=> ADP + 1D-myo-Inositol 1,3,4,5,6-pentakisphosphate (R03479, EC 2.7.1.134). Catalysed by inositol-1,3,4-trisphosphate 5/6-kinase / inositol-tetrakisphosphate 1-kinase: ITPK1.
  Phylloquinone <=> Vitamin K1 epoxide. Phylloquinone + Oxidized dithiothreitol + H2O <=> Vitamin K1 epoxide + Dithiothreitol (R03511, EC 1.17.4.4). Catalysed by vitamin-K-epoxide reductase (warfarin-sensitive): VKORC1 (129545559), VKORC1L1 (129545586).
  Vitamin K1 epoxide <=> Phylloquinol. Gla protein + Vitamin K1 epoxide + H2O <=> Gla protein precursor + Phylloquinol + CO2 + Oxygen (R05144, EC 4.1.1.90). Catalysed by vitamin K-dependent gamma-carboxylase: GGCX (129539212).
  2-Hydroxyglutarate <=> 2-Oxoglutarate. 2-Hydroxyglutarate + FAD <=> 2-Oxoglutarate + FADH2 (R03534, EC 1.1.99.2). Catalysed by 2-hydroxyglutarate dehydrogenase: L2HGDH (129562679).
  Carbamate <=> Carbamoyl phosphate. ATP + Carbamate <=> ADP + Carbamoyl phosphate (R01395, EC 6.3.5.5). Catalysed by carbamoyl-phosphate synthase / aspartate carbamoyltransferase / dihydroorotase: CAD.
  L-Selenocysteine <=> L-Alanine + Hydrogen selenide. L-Selenocysteine + Reduced acceptor <=> Hydrogen selenide + L-Alanine + Acceptor (R03599, EC 4.4.1.16). Catalysed by selenocysteine lyase: SCLY (129541053).
  Hydrogen selenide <=> Selenophosphoric acid. ATP + Hydrogen selenide + H2O <=> AMP + Selenophosphoric acid + Orthophosphate (R03595, EC 2.7.9.3). Catalysed by selenide, water dikinase: SEPHS2 (129545531), SEPHS1 (129557982).
  Selenophosphoric acid <=> L-Selenocysteinyl-tRNA(Sec). O-Phosphoseryl-tRNA(Sec) + Selenophosphoric acid + H2O <=> L-Selenocysteinyl-tRNA(Sec) + 2 Orthophosphate (R08224, EC 2.9.1.2). Catalysed by O-phospho-L-seryl-tRNASec:L-selenocysteinyl-tRNA synthase: SEPSECS (129561852).
